892 (emmaatlls/git_repository_emma): Alternate Carbon and Nitrogen source, Dipeptide Metabolism
Organism: an organism or community that the file does not name
19 reactions and 4 genes.
The model file names no subsystems; reactions are grouped by the subsystem or pathway that their identifiers have in BiGG, VMH, KEGG or MetaCyc, so a group may be only a fragment of its pathway.

- 5-Amino-2-oxopentanoate <-> 1-Pyrroline-2-carboxylate + H2O + H+ in the cytosol. 1 Pyrroline 2 carboxylate cyclation, spontaneous (no gene).
- L alaninylhistidine + H2O -> L-Alanine + L-Histidine in the cytosol. Aminopeptidase  Ala His, encoded by OIDAAP_02115 or OIDAAP_03228.
- L alaninylleucine + H2O -> L-Alanine + L-Leucine in the cytosol. Aminopeptidase  Ala Leu, encoded by OIDAAP_02115 or OIDAAP_03228.
- H2O + Leucylleucine <-> 2 L-Leucine in the cytosol. Hydrolysis of Leucylleucine in the small intestine for cellular uptake (EC 3.4.13), encoded by OIDAAP_02115 or OIDAAP_03228.
- L alaninylthreonine + H2O -> L-Alanine + L-Threonine in the cytosol. Aminopeptidase  Ala Thr, encoded by OIDAAP_02115 or OIDAAP_03228.
- L alaninyltryptophan + H2O -> L-Alanine + L-Tryptophan in the cytosol. Aminopeptidase  Ala Trp, encoded by OIDAAP_02115 or OIDAAP_03228.
- L glycinylglutamine + H2O -> L-Glutamine + Glycine in the cytosol. Aminopeptidase  Gly Gln, encoded by OIDAAP_02115 or OIDAAP_03228.
- L glycinylglutamate + H2O -> L-Glutamate + Glycine in the cytosol. Aminopeptidase  Gly Glu, encoded by OIDAAP_02115 or OIDAAP_03228.
- L Glycinylmethionine + H2O -> Glycine + L-Methionine in the cytosol. Aminopeptidase  Gly Met, encoded by OIDAAP_02115 or OIDAAP_03228.
- L glycinylserine + H2O -> Glycine + L-Serine in the cytosol. Aminopeptidase  Gly Ser, encoded by OIDAAP_02115 or OIDAAP_03228.
- H2O + L histidinylglycine -> Glycine + L-Histidine in the cytosol. Aminopeptidase  His Gly, encoded by OIDAAP_02115 or OIDAAP_03228.
- H2O + L histidinylhistidine -> 2 L-Histidine in the cytosol. Aminopeptidase  His His, encoded by OIDAAP_02115 or OIDAAP_03228.
- Beta Alaninamide + H2O -> Beta-Alanine + Ammonium in the cytosol. Beta Alaninamide amidohydrolase, encoded by OIDAAP_00295 or OIDAAP_03846.
- Beta alanylL alanine + H2O -> D-Alanine + L-Alanine in the cytosol. Beta alanine L alanine dipeptidase, encoded by OIDAAP_03846.
- Beta alanyl beta alanine + H2O -> 2 D-Alanine in the cytosol. Beta alanine beta alanine dipeptidase, encoded by OIDAAP_03846.
- Beta alanylL glycine + H2O -> D-Alanine + Glycine in the cytosol. Beta alanine L glycine dipeptidase, encoded by OIDAAP_03846.
- Beta alanylL leucine + H2O -> D-Alanine + L-Leucine in the cytosol. Beta alanine L leucine dipeptidase, encoded by OIDAAP_03846.
- Glycylglycine + H2O -> 2 Glycine in the cytosol. Hydrolysis of glycylycine for uptake, encoded by OIDAAP_02115 or OIDAAP_03228.
- Glycylphenylalanine + H2O -> Glycine + L-Phenylalanine in the cytosol. Hydrolysis of glycylphenylalanine (EC 3.4.11.2), encoded by OIDAAP_02115 or OIDAAP_03228.